Path2Models BMID000000141243: Ethylbenzene degradation
Organism: Pseudomonas aeruginosa (strain LESB58)
1 reaction and 4 genes.
The model assigns no subsystems; reactions are grouped by the KEGG pathway of their KEGG reaction, so a group may be only a fragment of its pathway. Arrows are two-way because the pipeline did not curate directions.

1. R05506 (MNXR59866_i), EC 2.3.1.-, 2.3.1.16
   CoA + 3-oxo-3-phenylpropionyl-CoA <-> acetyl-CoA(4-) + benzoyl-CoA  (intracellular)
   Genes: PLES_16061 or PLES_20491 or PLES_21231 or MetaCyc_GHJW_2080_MONOMER